Pathway: Ribosome - Alpha proteobacterium HIMB59
KEGG pathway apc03010
Organism: Alpha proteobacterium HIMB59 (Prokaryotes > Bacteria > Alphaproteobacteria > unclassified Pelagibacteraceae)
The steps and any description are KEGG's general ones. This genome's genes are matched to them by orthology.
Class: Genetic Information Processing > Translation

Genes:
- HIMB59_00015060: 16S ribosomal RNA [K01977]
- HIMB59_00015030: 23S ribosomal RNA [K01980]
- HIMB59_00015020: 5S ribosomal RNA [K01985]
- HIMB59_00006020: RNA-binding protein with S1 RNA-binding domain protein [K02945]
- HIMB59_00012600: ribosomal protein S2 [K02967]
- HIMB59_00010180: SSU ribosomal protein S3P [K02982]
- HIMB59_00015260: SSU ribosomal protein S4P [K02986]
- HIMB59_00010290: SSU ribosomal protein S5P [K02988]
- HIMB59_00014480: ribosomal protein S6 [K02990]
- HIMB59_00010090: SSU ribosomal protein S7P [K02992]
- HIMB59_00010260: Ribosomal protein S8 [K02994]
- HIMB59_00013970: Ribosomal protein S9/S16 [K02996]
- HIMB59_00010110: ribosomal protein S10, bacterial/organelle [K02946]
- HIMB59_00010340: SSU ribosomal protein S11P [K02948]
- HIMB59_00010080: SSU ribosomal protein S12P [K02950]
- HIMB59_00010330: 30S ribosomal protein S13 [K02952]
- HIMB59_00010250: Ribosomal protein S14p/S29e [K02954]
- HIMB59_00004800: ribosomal protein S15 [K02956]
- HIMB59_00002940: SSU ribosomal protein S16P [K02959]
- HIMB59_00010210: SSU ribosomal protein S17P [K02961]
- HIMB59_00014490: SSU ribosomal protein S18P [K02963]
- HIMB59_00010160: SSU ribosomal protein S19P [K02965]
- HIMB59_00004910: SSU ribosomal protein S20P [K02968]
- HIMB59_00010030: ribosomal protein L1 [K02863]
- HIMB59_00010150: LSU ribosomal protein L2P [K02886]
- HIMB59_00010120: 50S ribosomal protein L3, bacterial [K02906]
- HIMB59_00010130: ribosomal protein L4/L1 family protein [K02926]
- HIMB59_00010240: ribosomal L5P family protein,Ribosomal protein L5 [K02931]
- HIMB59_00010270: LSU ribosomal protein L6P [K02933]
- HIMB59_00014500: LSU ribosomal protein L9P [K02939]
- HIMB59_00010040: Ribosomal protein L10 [K02864]
- HIMB59_00010020: LSU ribosomal protein L11P [K02867]
- HIMB59_00010050: LSU ribosomal protein L12P [K02935]
- HIMB59_00013980: LSU ribosomal protein L13P [K02871]
- HIMB59_00010220: LSU ribosomal protein L14P [K02874]
- HIMB59_00010300: LSU ribosomal protein L15P [K02876]
- HIMB59_00010190: LSU ribosomal protein L16P [K02878]
- HIMB59_00010360: LSU ribosomal protein L17P [K02879]
- HIMB59_00010280: LSU ribosomal protein L18P [K02881]
- HIMB59_00002910: ribosomal protein L19 [K02884]
- HIMB59_00006180: LSU ribosomal protein L20P [K02887]
- HIMB59_00001850: LSU ribosomal protein L21P [K02888]
- HIMB59_00010170: LSU ribosomal protein L22P [K02890]
- HIMB59_00010140: Ribosomal protein L23 [K02892]
- HIMB59_00010230: LSU ribosomal protein L24P [K02895]
- HIMB59_00007900: LSU ribosomal protein L25P [K02897]
- HIMB59_00001860: LSU ribosomal protein L27P [K02899]
- HIMB59_00008980: LSU ribosomal protein L28P [K02902]
- HIMB59_00010200: ribosomal protein L29 [K02904]
- HIMB59_00000520: LSU ribosomal protein L31P [K02909]
- HIMB59_00003060: ribosomal protein L32 [K02911]
- HIMB59_00000590: Ribosomal protein L33 [K02913]
- HIMB59_00002140: LSU ribosomal protein L34P [K02914]
- HIMB59_00006170: LSU ribosomal protein L35P [K02916]
- HIMB59_00009430: LSU ribosomal protein L36P [K02919]
